# Starch and sucrose metabolism - Bacillus sp. PVC-6B
KEGG pathway bapv00500
Organism: Bacillus sp. PVC-6B
Genes are placed on KEGG's reference pathway by orthology. The organism may not use every step.
Only part of this genome's gene assignments is listed here.
Class: Metabolism > Carbohydrate metabolism

Reactions:
D-Glucose 1-phosphate => UDP-glucose. UTP + D-Glucose 1-phosphate <=> Diphosphate + UDP-glucose (R00289, EC 2.7.7.9). Catalysed by UTP--glucose-1-phosphate uridylyltransferase: galU (ACLOAS_16335).
